Pathway: Degradation of aromatic compounds - Streptomyces solicamelliae
KEGG pathway ssoc01220
Organism: Streptomyces solicamelliae (Prokaryotes > Bacteria > Actinomycetota > Streptomyces)
Projected from a reference pathway through KEGG orthologs, so not all of it need apply to this organism.
Class: Pathway map

Trans-cinnamate degradation, trans-cinnamate => acetyl-CoA (module M00545, partly present)
1) trans-Cinnamate => cis-3-(3-Carboxyethenyl)-3,5-cyclohexadiene-1,2-diol. trans-Cinnamate + Oxygen + NADH + H+ <=> cis-3-(3-Carboxyethenyl)-3,5-cyclohexadiene-1,2-diol + NAD+ (R06783, EC 1.14.12.19). Catalysed by 3-phenylpropionate/trans-cinnamate dioxygenase ferredoxin reductase component: ABZO31_08290, ABZO31_10085, ABZO31_32715; 3-phenylpropionate/trans-cinnamate dioxygenase ferredoxin component: ABZO31_07165, ABZO31_30710.
2) cis-3-(3-Carboxyethenyl)-3,5-cyclohexadiene-1,2-diol => trans-2,3-Dihydroxycinnamate. Reaction R06785. No gene is listed for this step.
3) From the substrate of step 1: trans-Cinnamate => trans-3-Hydroxycinnamate. Reaction R06781. No gene is listed for this step.
4) trans-3-Hydroxycinnamate => trans-2,3-Dihydroxycinnamate. trans-3-Hydroxycinnamate + Oxygen + NADH + H+ <=> trans-2,3-Dihydroxycinnamate + H2O + NAD+ (R06787, EC 1.14.13.127). Catalysed by 3-(3-hydroxy-phenyl)propionate hydroxylase: ABZO31_25010.
5) trans-2,3-Dihydroxycinnamate => 2-Hydroxy-6-ketononatrienedioate. Reaction R06788. No gene is listed for this step.
6) 2-Hydroxy-6-ketononatrienedioate => 2-Hydroxy-2,4-pentadienoate. Reaction R06789. No gene is listed for this step.
7) 2-Hydroxy-2,4-pentadienoate => 4-Hydroxy-2-oxopentanoate. 2-Hydroxy-2,4-pentadienoate + H2O <=> 4-Hydroxy-2-oxopentanoate (R02601, EC 4.2.1.80). Catalysed by 2-keto-4-pentenoate hydratase: ABZO31_03325.
8) 4-Hydroxy-2-oxopentanoate => Acetaldehyde. Acetaldehyde + Pyruvate <=> 4-Hydroxy-2-oxopentanoate (R00750, EC 4.1.3.39). Catalysed by 4-hydroxy 2-oxovalerate aldolase: dmpG (ABZO31_03335).
9) Acetaldehyde => Acetyl-CoA. Acetaldehyde + CoA + NAD+ <=> Acetyl-CoA + NADH + H+ (R00228, EC 1.2.1.10). Catalysed by acetaldehyde dehydrogenase: ABZO31_03330.

Further reactions
- 2-Oxo-2,3-dihydrofuran-5-acetate => 3-Oxoadipate. 2-Oxo-2,3-dihydrofuran-5-acetate + H2O <=> 3-Oxoadipate (R02991, EC 3.1.1.24). Catalysed by 3-oxoadipate enol-lactonase / 4-carboxymuconolactone decarboxylase: ABZO31_27035.
- 2-Carboxy-2,5-dihydro-5-oxofuran-2-acetate => 2-Oxo-2,3-dihydrofuran-5-acetate. 2-Carboxy-2,5-dihydro-5-oxofuran-2-acetate <=> 2-Oxo-2,3-dihydrofuran-5-acetate + CO2 (R03470, EC 4.1.1.44). Catalysed by 3-oxoadipate enol-lactonase / 4-carboxymuconolactone decarboxylase: ABZO31_27035.
- Phenol => 4-Hydroxybenzoate. 4-Hydroxybenzoate <=> Phenol + CO2 (R01238, EC 4.1.1.61). Catalysed by flavin prenyltransferase: ABZO31_19045.
- epsilon-Caprolactone => 6-Hydroxyhexanoic acid. epsilon-Caprolactone + H2O <=> 6-Hydroxyhexanoic acid (R03751, EC 3.1.1.17). Catalysed by gluconolactonase: ABZO31_18070.
- 3,4-Dihydroxy-9,10-secoandrosta-1,3,5(10)-triene-9,17-dione => 3-Hydroxy-5,9,17-trioxo-4,5:9,10-disecoandrosta-1(10),2-dien-4-oate. 3,4-Dihydroxy-9,10-secoandrosta-1,3,5(10)-triene-9,17-dione + Oxygen <=> 3-Hydroxy-5,9,17-trioxo-4,5:9,10-disecoandrosta-1(10),2-dien-4-oate (R04597, EC 1.13.11.25). Catalysed by 3,4-dihydroxy-9,10-secoandrosta-1,3,5(10)-triene-9,17-dione 4,5-dioxygenase: ABZO31_07670.
- 3-Hydroxy-5,9,17-trioxo-4,5:9,10-disecoandrosta-1(10),2-dien-4-oate => 3-[(3aS,4S,7aS)-7a-Methyl-1,5-dioxo-octahydro-1H-inden-4-yl]propanoate. 3-Hydroxy-5,9,17-trioxo-4,5:9,10-disecoandrosta-1(10),2-dien-4-oate + H2O <=> 3-[(3aS,4S,7aS)-7a-Methyl-1,5-dioxo-octahydro-1H-inden-4-yl]propanoate + (2Z,4Z)-2-Hydroxyhexa-2,4-dienoate (R09883, EC 3.7.1.17). Catalysed by 4,5:9,10-diseco-3-hydroxy-5,9,17-trioxoandrosta-1(10),2-diene-4-oate hydrolase: hsaD (ABZO31_07675).
- 3-(3-Hydroxyphenyl)propanoic acid => 3-(2,3-Dihydroxyphenyl)propanoate. 3-(3-Hydroxyphenyl)propanoic acid + Oxygen + NADH + H+ <=> 3-(2,3-Dihydroxyphenyl)propanoate + H2O + NAD+ (R06786, EC 1.14.13.127). Catalysed by 3-(3-hydroxy-phenyl)propionate hydroxylase: ABZO31_25010.
- Phenylpropanoate => cis-3-(Carboxy-ethyl)-3,5-cyclo-hexadiene-1,2-diol. Phenylpropanoate + Oxygen + NADH + H+ <=> cis-3-(Carboxy-ethyl)-3,5-cyclo-hexadiene-1,2-diol + NAD+ (R06782, EC 1.14.12.19). Catalysed by 3-phenylpropionate/trans-cinnamate dioxygenase ferredoxin reductase component: ABZO31_08290, ABZO31_10085, ABZO31_32715; 3-phenylpropionate/trans-cinnamate dioxygenase ferredoxin component: ABZO31_07165, ABZO31_30710.
- 1-Hydroxymethylnaphthalene => 1-Naphthaldehyde. 1-Hydroxymethylnaphthalene + NAD+ <=> 1-Naphthaldehyde + NADH + H+ (R06917, EC 1.1.1.1). Catalysed by S-(hydroxymethyl)glutathione dehydrogenase / alcohol dehydrogenase: ABZO31_06060, ABZO31_09280, ABZO31_28855.
- (2-Naphthyl)methanol => 2-Naphthaldehyde. (2-Naphthyl)methanol + NAD+ <=> 2-Naphthaldehyde + NADH + H+ (R06927, EC 1.1.1.1). Catalysed by S-(hydroxymethyl)glutathione dehydrogenase / alcohol dehydrogenase: ABZO31_06060, ABZO31_09280, ABZO31_28855.
